Benzoate degradation in Pseudomonas stutzeri (strain ATCC 17588 / DSM 5190 / CCUG 11256 / JCM 5965 / LMG 11199 / NCIMB 11358 / Stanier 221)
Subsystem of Path2Models BMID000000140218, a genome-scale metabolic model of Pseudomonas stutzeri (strain ATCC 17588 / DSM 5190 / CCUG 11256 / JCM 5965 / LMG 11199 / NCIMB 11358 / Stanier 221). It holds 17 reactions and 25 genes.
The model assigns no subsystems; reactions are grouped by the KEGG pathway of their KEGG reaction, so a group may be only a fragment of its pathway. Arrows are two-way because the pipeline did not curate directions.

1. (S)-3-Hydroxybutanoyl-CoA hydro-lyase (MNXR1863_i), EC 4.2.1.-, 4.2.1.116, 4.2.1.17, 4.2.1.55
   H2O + crotonoyl-CoA(4-) ⇌ (S)-3-hydroxybutanoyl-CoA(4-)  (intracellular)
   Genes: PSTAB_1558 or PSTAB_1620 or PSTAB_1820 or PSTAB_2134

2. (S)-3-Hydroxybutanoyl-CoA:NADP+ oxidoreductase (MNXR5688_i), EC 1.1.1.157, 1.1.1.35
   H(+) + acetoacetyl-CoA(4-) + NADPH ⇌ (S)-3-hydroxybutanoyl-CoA(4-) + NADP(+)  (intracellular)
   Genes: PSTAB_0512 or PSTAB_0151 or PSTAB_1620

3. 4-hydroxybenzoate,NADPH:oxygen oxidoreductase (3-hydroxylating) (MNXR230_i), EC 1.14.13.2, 1.14.13.33
   H2O + 3,4-dihydroxybenzoate + NADP(+) ⇌ H(+) + 4-hydroxybenzoate + dioxygen + NADPH  (intracellular)
   Genes: PSTAB_1398

4. 4-Hydroxybenzoyl-CoA hydrolase (MNXR232_i), EC 3.1.2.23
   H2O + 4-hydroxybenzoyl-CoA(4-) ⇌ H(+) + CoA + 4-hydroxybenzoate  (intracellular)
   Genes: PSTAB_2829

5. 4-Hydroxybenzoate:CoA ligase (AMP-forming) (MNXR8588_i), EC 6.2.1.27
   diphosphate(3-) + AMP + 4-hydroxybenzoyl-CoA(4-) ⇌ CoA + 4-hydroxybenzoate + ATP  (intracellular)
   Genes: PSTAB_2829

6. 4-hydroxybenzoate,NADH:oxygen oxidoreductase (3-hydroxylating) (MNXR14769_i), EC 1.14.13.33
   H2O + 3,4-dihydroxybenzoate + NAD(+) ⇌ H(+) + NADH(2-) + 4-hydroxybenzoate + dioxygen  (intracellular)
   Genes: PSTAB_1398

7. R05621 (MNXR986_i), EC 1.14.12.10
   H(+) + NADH(2-) + benzoate + dioxygen ⇌ (1R,6S)-1,6-dihydroxycyclohexa-2,4-diene-1-carboxylate + NAD(+)  (intracellular)
   Genes: PSTAB_1578 or PSTAB_1579 or PSTAB_1580

8. R05622 (MNXR16233_i), EC 1.14.12.10
   H(+) + benzoate + dioxygen + NADPH ⇌ (1R,6S)-1,6-dihydroxycyclohexa-2,4-diene-1-carboxylate + NADP(+)  (intracellular)
   Genes: PSTAB_1578 or PSTAB_1579 or PSTAB_1580

9. Protocatechuate:oxygen 3,4-oxidoreductase (decyclizing) (MNXR4119_i), EC 1.13.11.3
   2 H(+) + 3-carboxy-cis,cis-muconate(3-) ⇌ 3,4-dihydroxybenzoate + dioxygen  (intracellular)
   Genes: PSTAB_1158 or PSTAB_1159

10. Catechol:oxygen 1,2-oxidoreductase(decyclizing) (MNXR1048_i), EC 1.13.11.1
   2 H(+) + cis,cis-muconate ⇌ catechol + dioxygen  (intracellular)
   Genes: PSTAB_1584

11. Acetyl-CoA:acetyl-CoA C-acetyltransferase (MNXR341_i), EC 2.3.1.16, 2.3.1.9
   CoA + acetoacetyl-CoA(4-) ⇌ 2 acetyl-CoA(4-)  (intracellular)
   Genes: PSTAB_1811 or PSTAB_2403 or PSTAB_3259

12. Succinyl-CoA:acetyl-CoA C-acyltransferase (MNXR209_i), EC 2.3.1.-, 2.3.1.16, 2.3.1.174
   CoA + 3-oxoadipyl-CoA(5-) ⇌ acetyl-CoA(4-) + succinyl-CoA(5-)  (intracellular)
   Genes: PSTAB_1164

13. 2-Carboxy-2,5-dihydro-5-oxofuran-2-acetate lyase (decyclizing) (MNXR3655_i), EC 5.5.1.2
   H(+) + 3-carboxy-cis,cis-muconate(3-) ⇌ 2-(carboxylatomethyl)-5-oxo-2,5-dihydro-2-furoate(2-)  (intracellular)
   Genes: PSTAB_1165

14. 4-Carboxymuconolactone carboxy-lyase (MNXR228_i), EC 4.1.1.44
   H(+) + 2-(carboxylatomethyl)-5-oxo-2,5-dihydro-2-furoate(2-) ⇌ CO(2) + 5-oxo-4,5-dihydro-2-furylacetate  (intracellular)
   Genes: PSTAB_0824 or PSTAB_1167 or PSTAB_2944

15. 4-carboxymethylbut-3-en-4-olide enol-lactonohydrolase (MNXR4008_i), EC 3.1.1.24
   H2O + 5-oxo-4,5-dihydro-2-furylacetate ⇌ H(+) + 3-oxoadipate  (intracellular)
   Genes: PSTAB_1166

16. 5-oxo-2,5-dihydrofuran-2-acetate delta3-delat2-isomerase (MNXR3657_i), EC 5.3.3.4
   5-oxo-2,5-dihydro-2-furylacetate ⇌ 5-oxo-4,5-dihydro-2-furylacetate  (intracellular)
   Genes: PSTAB_1583

17. 2,5-Dihydro-5-oxofuran-2-acetate lyase (decyclizing) (MNXR3656_i), EC 5.5.1.1
   H(+) + cis,cis-muconate ⇌ 5-oxo-2,5-dihydro-2-furylacetate  (intracellular)
   Genes: PSTAB_1582